A KEGG organism pathway
Organism: Burkholderia stagnalis (Prokaryotes > Bacteria > Betaproteobacteria > Burkholderia)
Derived from the reference map by orthology, which does not show that the pathway is active here.

Reaction sequence 1:
1) beta-D-Glucose 6-phosphate => D-Glucono-1,5-lactone 6-phosphate. beta-D-Glucose 6-phosphate + NADP+ <=> D-Glucono-1,5-lactone 6-phosphate + NADPH + H+ (R02736, EC 1.1.1.363, 1.1.1.49). Catalysed by glucose-6-phosphate 1-dehydrogenase: WT74_04690, WT74_07785. Alternatively: beta-D-Glucose 6-phosphate + NAD+ <=> D-Glucono-1,5-lactone 6-phosphate + NADH + H+ (R10907, EC 1.1.1.363). Catalysed by glucose-6-phosphate 1-dehydrogenase: WT74_04690, WT74_07785.
2) D-Glucono-1,5-lactone 6-phosphate => 6-Phospho-D-gluconate. D-Glucono-1,5-lactone 6-phosphate + H2O <=> 6-Phospho-D-gluconate (R02035, EC 3.1.1.31). Catalysed by 6-phosphogluconolactonase: WT74_04685; 6-phosphogluconolactonase: WT74_11430, WT74_12275.
3) 6-Phospho-D-gluconate => D-Ribulose 5-phosphate. 6-Phospho-D-gluconate + NADP+ <=> D-Ribulose 5-phosphate + CO2 + NADPH + H+ (R01528, EC 1.1.1.44). Catalysed by 6-phosphogluconate dehydrogenase: WT74_23890. Alternatively: 6-Phospho-D-gluconate + NAD+ <=> D-Ribulose 5-phosphate + CO2 + NADH + H+ (R10221, EC 1.1.1.343). Catalysed by 6-phosphogluconate dehydrogenase: WT74_23890.
4) D-Ribulose 5-phosphate <=> D-Xylulose 5-phosphate (R01529, EC 5.1.3.1). Catalysed by ribulose-phosphate 3-epimerase: WT74_02605.
5) From the product of step 3: D-Ribulose 5-phosphate <=> D-Ribose 5-phosphate. D-Ribose 5-phosphate <=> D-Ribulose 5-phosphate (R01056, EC 5.3.1.6). Catalysed by ribose 5-phosphate isomerase A: WT74_08025.
6) D-Ribose 5-phosphate + D-Xylulose 5-phosphate <=> Sedoheptulose 7-phosphate + D-Glyceraldehyde 3-phosphate. Sedoheptulose 7-phosphate + D-Glyceraldehyde 3-phosphate <=> D-Ribose 5-phosphate + D-Xylulose 5-phosphate (R01641, EC 2.2.1.1). Catalysed by transketolase: WT74_03135.
7) Sedoheptulose 7-phosphate + D-Glyceraldehyde 3-phosphate <=> D-Erythrose 4-phosphate + D-Fructose 6-phosphate (R08575, EC 2.2.1.2). Catalysed by transaldolase: WT74_12340.
8) D-Erythrose 4-phosphate + D-Xylulose 5-phosphate <=> D-Fructose 6-phosphate + D-Glyceraldehyde 3-phosphate. D-Fructose 6-phosphate + D-Glyceraldehyde 3-phosphate <=> D-Erythrose 4-phosphate + D-Xylulose 5-phosphate (R01067, EC 2.2.1.1). Catalysed by transketolase: WT74_03135.
9) D-Fructose 6-phosphate <=> alpha-D-Glucose 6-phosphate. alpha-D-Glucose 6-phosphate <=> D-Fructose 6-phosphate (R13199, EC 5.3.1.9). Catalysed by glucose-6-phosphate isomerase: WT74_07795, WT74_10015.
10) alpha-D-Glucose 6-phosphate <=> beta-D-Glucose 6-phosphate (R02739, EC 5.3.1.9). Catalysed by glucose-6-phosphate isomerase: WT74_07795, WT74_10015.

Reaction sequence 2:
1) alpha-D-Glucose => alpha-D-Glucose 6-phosphate. ATP + alpha-D-Glucose <=> ADP + alpha-D-Glucose 6-phosphate (R01786, EC 2.7.1.2). Catalysed by glucokinase: WT74_04680, WT74_21990.
2) alpha-D-Glucose 6-phosphate <=> D-Fructose 6-phosphate. Reaction R13199 (WT74_07795, WT74_10015), as in step 9 of reaction sequence 1.
3) D-Fructose 6-phosphate => D-Fructose 1,6-bisphosphate. ATP + D-Fructose 6-phosphate <=> ADP + D-Fructose 1,6-bisphosphate (R00756, EC 2.7.1.11). Catalysed by 6-phosphofructokinase 2: WT74_27075.
4) D-Fructose 1,6-bisphosphate <=> Glycerone phosphate + D-Glyceraldehyde 3-phosphate (R01068, EC 4.1.2.13). Catalysed by fructose-bisphosphate aldolase, class I: WT74_30475; fructose-bisphosphate aldolase, class II: WT74_13945.
5) Glycerone phosphate <=> D-Glyceraldehyde 3-phosphate. D-Glyceraldehyde 3-phosphate <=> Glycerone phosphate (R01015, EC 5.3.1.1). Catalysed by triosephosphate isomerase (TIM): WT74_11910.
6) D-Glyceraldehyde 3-phosphate <=> 3-Phospho-D-glyceroyl phosphate. D-Glyceraldehyde 3-phosphate + Orthophosphate + NAD+ <=> 3-Phospho-D-glyceroyl phosphate + NADH + H+ (R01061, EC 1.2.1.12). Catalysed by glyceraldehyde 3-phosphate dehydrogenase (phosphorylating): gapA (WT74_03140).
7) 3-Phospho-D-glyceroyl phosphate <=> 3-Phospho-D-glycerate. ATP + 3-Phospho-D-glycerate <=> ADP + 3-Phospho-D-glyceroyl phosphate (R01512, EC 2.7.2.3). Catalysed by phosphoglycerate kinase: WT74_13955.
8) 3-Phospho-D-glycerate <=> 2-Phospho-D-glycerate. 2-Phospho-D-glycerate <=> 3-Phospho-D-glycerate (R01518, EC 5.4.2.11). Catalysed by 2,3-bisphosphoglycerate-dependent phosphoglycerate mutase: gpmA (WT74_15125); 2,3-bisphosphoglycerate-dependent phosphoglycerate mutase: WT74_03365.
9) 2-Phospho-D-glycerate <=> Phosphoenolpyruvate. 2-Phospho-D-glycerate <=> Phosphoenolpyruvate + H2O (R00658, EC 4.2.1.11). Catalysed by enolase 1/2/3: eno (WT74_11010).
10) Phosphoenolpyruvate => Pyruvate. ATP + Pyruvate <=> ADP + Phosphoenolpyruvate (R00200, EC 2.7.1.40). Catalysed by pyruvate kinase: WT74_13950.

Reaction sequence 3:
1) Acetyl-CoA + Oxaloacetate <=> Citrate. Citrate + CoA <=> Acetyl-CoA + H2O + Oxaloacetate (R00351, EC 2.3.3.1, 2.3.3.5). Catalysed by citrate synthase: WT74_13520, gltA (WT74_24025); 2-methylcitrate synthase: WT74_32250.
2) Citrate => Isocitrate. Citrate <=> cis-Aconitate + H2O (R01325, EC 4.2.1.3). Catalysed by aconitate hydratase: acnA (WT74_23970), WT74_27475; aconitate hydratase 2 / 2-methylisocitrate dehydratase: WT74_30870. Then: Isocitrate <=> cis-Aconitate + H2O (R01900, EC 4.2.1.3). Catalysed by aconitate hydratase: acnA, WT74_27475; aconitate hydratase 2 / 2-methylisocitrate dehydratase: WT74_30870. Alternatively: Citrate <=> Isocitrate (R01324, EC 4.2.1.3). Catalysed by aconitate hydratase: acnA, WT74_27475; aconitate hydratase 2 / 2-methylisocitrate dehydratase: WT74_30870.
3) Isocitrate => 2-Oxoglutarate. Isocitrate + NADP+ <=> Oxalosuccinate + NADPH + H+ (R01899, EC 1.1.1.42). Catalysed by isocitrate dehydrogenase: WT74_13465, WT74_13470. Then: Oxalosuccinate <=> 2-Oxoglutarate + CO2 (R00268, EC 1.1.1.42). Catalysed by isocitrate dehydrogenase: WT74_13465, WT74_13470. Alternatively: Isocitrate + NADP+ <=> 2-Oxoglutarate + CO2 + NADPH + H+ (R00267, EC 1.1.1.42). Catalysed by isocitrate dehydrogenase: WT74_13465, WT74_13470.
4) 2-Oxoglutarate + Enzyme N6-(lipoyl)lysine => [Dihydrolipoyllysine-residue succinyltransferase] S-succinyldihydrolipoyllysine. 2-Oxoglutarate + Thiamin diphosphate <=> 3-Carboxy-1-hydroxypropyl-ThPP + CO2 (R00621, EC 1.2.4.2). Catalysed by 2-oxoglutarate dehydrogenase E1 component: sucA (WT74_07620). Then: 3-Carboxy-1-hydroxypropyl-ThPP + Enzyme N6-(lipoyl)lysine <=> [Dihydrolipoyllysine-residue succinyltransferase] S-succinyldihydrolipoyllysine + Thiamin diphosphate (R03316, EC 1.2.4.2). Catalysed by 2-oxoglutarate dehydrogenase E1 component: sucA. Alternatively: 2-Oxoglutarate + Enzyme N6-(lipoyl)lysine <=> [Dihydrolipoyllysine-residue succinyltransferase] S-succinyldihydrolipoyllysine + CO2 (R01700, EC 1.2.4.2). Catalysed by 2-oxoglutarate dehydrogenase E1 component: sucA.
5) [Dihydrolipoyllysine-residue succinyltransferase] S-succinyldihydrolipoyllysine => Succinyl-CoA + Enzyme N6-(dihydrolipoyl)lysine. Succinyl-CoA + Enzyme N6-(dihydrolipoyl)lysine <=> CoA + [Dihydrolipoyllysine-residue succinyltransferase] S-succinyldihydrolipoyllysine (R02570, EC 2.3.1.61). Catalysed by 2-oxoglutarate dehydrogenase E2 component (dihydrolipoamide succinyltransferase): WT74_07625.
6) Enzyme N6-(dihydrolipoyl)lysine => Enzyme N6-(lipoyl)lysine. Enzyme N6-(dihydrolipoyl)lysine + NAD+ <=> Enzyme N6-(lipoyl)lysine + NADH + H+ (R07618, EC 1.8.1.4). Catalysed by dihydrolipoyl dehydrogenase: WT74_07630, WT74_11155, WT74_18540.
7) Succinyl-CoA <=> Succinate. ATP + Succinate + CoA <=> ADP + Orthophosphate + Succinyl-CoA (R00405, EC 6.2.1.5). Catalysed by succinyl-CoA synthetase alpha subunit: WT74_14040; succinyl-CoA synthetase beta subunit: sucC (WT74_14045). Alternatively: Succinyl-CoA + Acetate <=> Acetyl-CoA + Succinate (R10343, EC 2.8.3.18). Catalysed by succinyl-CoA:acetate CoA-transferase: WT74_25040.
8) Succinate <=> Fumarate. Quinone + Succinate <=> Hydroquinone + Fumarate (R02164, EC 1.3.5.1). Catalysed by succinate dehydrogenase flavoprotein subunit: WT74_24010; succinate dehydrogenase iron-sulfur subunit: sdhB (WT74_24015); succinate dehydrogenase cytochrome b subunit: WT74_24000; succinate dehydrogenase membrane anchor subunit: WT74_24005.
9) Fumarate <=> (S)-Malate. (S)-Malate <=> Fumarate + H2O (R01082, EC 4.2.1.2). Catalysed by fumarate hydratase, class I: WT74_11595; fumarate hydratase, class II: WT74_05475.
10) (S)-Malate => Oxaloacetate. (S)-Malate + NAD+ <=> Oxaloacetate + NADH + H+ (R00342, EC 1.1.1.37). Catalysed by malate dehydrogenase: WT74_23990. Alternatively: (S)-Malate + Quinone <=> Oxaloacetate + Hydroquinone (R00361, EC 1.1.5.4). Catalysed by malate dehydrogenase (quinone): WT74_21230.

Reaction sequence 4:
1) Oxaloacetate + Propanoyl-CoA <=> 2-Methylcitrate. 2-Methylcitrate + CoA <=> Propanoyl-CoA + Oxaloacetate + H2O (R00931, EC 2.3.3.5). Catalysed by 2-methylcitrate synthase: WT74_32250.
2) 2-Methylcitrate => 2-Methyl-trans-aconitate. 2-Methylcitrate <=> 2-Methyl-trans-aconitate + H2O (R11263, EC 4.2.1.117). Catalysed by 2-methylcitrate dehydratase (2-methyl-trans-aconitate forming): WT74_32245.
3) 2-Methyl-trans-aconitate <=> (Z)-But-2-ene-1,2,3-tricarboxylate (R11264, EC 5.3.3.-). Catalysed by 2-methylaconitate isomerase: WT74_32240.
* Alternative to steps 2-3: 2-Methylcitrate => (Z)-But-2-ene-1,2,3-tricarboxylate. 2-Methylcitrate <=> (Z)-But-2-ene-1,2,3-tricarboxylate + H2O (R04424, EC 4.2.1.79). Catalysed by 2-methylcitrate dehydratase: WT74_21060, prpD (WT74_23975).
4) (Z)-But-2-ene-1,2,3-tricarboxylate <=> (2S,3R)-3-Hydroxybutane-1,2,3-tricarboxylate. (2S,3R)-3-Hydroxybutane-1,2,3-tricarboxylate <=> (Z)-But-2-ene-1,2,3-tricarboxylate + H2O (R04425, EC 4.2.1.99). Catalysed by aconitate hydratase 2 / 2-methylisocitrate dehydratase: WT74_30870; aconitate hydratase A / 2-methylisocitrate dehydratase: acnA, WT74_27475.
5) (2S,3R)-3-Hydroxybutane-1,2,3-tricarboxylate <=> Succinate. (2S,3R)-3-Hydroxybutane-1,2,3-tricarboxylate <=> Pyruvate + Succinate (R00409, EC 4.1.3.30). Catalysed by isocitrate/methylisocitrate lyase: WT74_08775, WT74_10665; methylisocitrate lyase: prpB (WT74_32255).
6) Succinate <=> Fumarate. Reaction R02164 (WT74_24010, sdhB, WT74_24000, WT74_24005), as in step 8 of reaction sequence 3.
7) Fumarate <=> (S)-Malate. Reaction R01082 (WT74_11595, WT74_05475), as in step 9 of reaction sequence 3.
8) (S)-Malate => Oxaloacetate. Reaction R00342 (WT74_23990), as in step 10 of reaction sequence 3. Alternatively: Reaction R00361 (WT74_21230), as in step 10 of reaction sequence 3.

Reaction sequence 5:
1) Acetyl-CoA + Oxaloacetate <=> Citrate. Reaction R00351 (WT74_13520, gltA, WT74_32250), as in step 1 of reaction sequence 3.
2) Citrate => cis-Aconitate. Reaction R01325 (acnA, WT74_27475, WT74_30870), as in step 2 of reaction sequence 3.
3) cis-Aconitate => Isocitrate. Reaction R01900 (acnA, WT74_27475, WT74_30870), as in step 2 of reaction sequence 3.
4) Isocitrate => Glyoxylate. Isocitrate <=> Succinate + Glyoxylate (R00479, EC 4.1.3.1). Catalysed by isocitrate/methylisocitrate lyase: WT74_08775, WT74_10665.
5) Acetyl-CoA + Glyoxylate <=> (S)-Malate. (S)-Malate + CoA <=> Acetyl-CoA + H2O + Glyoxylate (R00472, EC 2.3.3.9). Catalysed by malate synthase: WT74_10685, WT74_32815.
6) (S)-Malate <=> Oxaloacetate. Reaction R00342 (WT74_23990), as in step 10 of reaction sequence 3.

Reaction sequence 6:
1) beta-D-Glucose 6-phosphate => D-Glucono-1,5-lactone 6-phosphate. Reaction R02736 (WT74_04690, WT74_07785), as in step 1 of reaction sequence 1.
2) D-Glucono-1,5-lactone 6-phosphate => 6-Phospho-D-gluconate. Reaction R02035 (WT74_04685, WT74_11430, WT74_12275), as in step 2 of reaction sequence 1.
3) 6-Phospho-D-gluconate => 2-Dehydro-3-deoxy-6-phospho-D-gluconate. 6-Phospho-D-gluconate <=> 2-Dehydro-3-deoxy-6-phospho-D-gluconate + H2O (R02036, EC 4.2.1.12). Catalysed by phosphogluconate dehydratase: WT74_03245.
4) 2-Dehydro-3-deoxy-6-phospho-D-gluconate <=> D-Glyceraldehyde 3-phosphate + Pyruvate (R05605, EC 4.1.2.14). Catalysed by 2-dehydro-3-deoxyphosphogluconate aldolase / (4S)-4-hydroxy-2-oxoglutarate aldolase: WT74_03250.

Reaction sequence 7:
1) Glycine + Lipoylprotein <=> [Protein]-S8-aminomethyldihydrolipoyllysine + CO2 (R03425, EC 1.4.4.2). Catalysed by glycine cleavage system P protein (glycine dehydrogenase): WT74_00850.
2) [Protein]-S8-aminomethyldihydrolipoyllysine + Tetrahydrofolate <=> Dihydrolipoylprotein + 5,10-Methylenetetrahydrofolate + Ammonia (R04125, EC 2.1.2.10). Catalysed by glycine cleavage system T protein (aminomethyltransferase): WT74_00860.
3) Dihydrolipoylprotein => Lipoylprotein. Dihydrolipoylprotein + NAD+ <=> Lipoylprotein + NADH + H+ (R03815, EC 1.8.1.4). Catalysed by dihydrolipoyl dehydrogenase: WT74_07630, WT74_11155, WT74_18540.
4) From the substrate of step 2: Glycine + Tetrahydrofolate => Ammonia + 5,10-Methylenetetrahydrofolate. Glycine + Tetrahydrofolate + NAD+ <=> 5,10-Methylenetetrahydrofolate + Ammonia + CO2 + NADH + H+ (R01221, EC 1.4.1.27). Catalysed by glycine cleavage system P protein (glycine dehydrogenase): WT74_00850; dihydrolipoyl dehydrogenase: WT74_07630, WT74_11155, WT74_18540; glycine cleavage system T protein (aminomethyltransferase): WT74_00860; glycine cleavage system H protein: WT74_00855.

Reaction sequence 8:
1) 3-Phospho-D-glycerate => 3-Phosphonooxypyruvate. 3-Phospho-D-glycerate + NAD+ <=> 3-Phosphonooxypyruvate + NADH + H+ (R01513, EC 1.1.1.95). Catalysed by D-3-phosphoglycerate dehydrogenase / 2-oxoglutarate reductase: WT74_16515.
2) 3-Phosphonooxypyruvate => O-Phospho-L-serine. O-Phospho-L-serine + 2-Oxoglutarate <=> 3-Phosphonooxypyruvate + L-Glutamate (R04173, EC 2.6.1.52). Catalysed by phosphoserine aminotransferase: WT74_05200.
3) O-Phospho-L-serine => L-Serine. O-Phospho-L-serine + H2O <=> L-Serine + Orthophosphate (R00582, EC 3.1.3.3). Catalysed by phosphoserine phosphatase: WT74_09340.

Reaction sequence 9:
1) L-Serine => O-Acetyl-L-serine. L-Serine + Acetyl-CoA <=> O-Acetyl-L-serine + CoA (R00586, EC 2.3.1.30). Catalysed by serine O-acetyltransferase: WT74_10890, WT74_20565, WT74_21805.
2) O-Acetyl-L-serine + Hydrogen sulfide => L-Cysteine. O-Acetyl-L-serine + Hydrogen sulfide <=> L-Cysteine + Acetate (R00897, EC 2.5.1.47). Catalysed by cysteine synthase: WT74_09030, WT74_21570.

Reaction sequence 10:
1) Acetyl-CoA <=> Acetyl phosphate. Acetyl-CoA + Orthophosphate <=> CoA + Acetyl phosphate (R00230, EC 2.3.1.8). Catalysed by phosphate acetyltransferase: WT74_27115, WT74_29400.
2) Acetyl phosphate <=> Acetate. ATP + Acetate <=> ADP + Acetyl phosphate (R00315, EC 2.7.2.1). Catalysed by acetate kinase: WT74_27120, WT74_29395.

Reaction sequence 11 (genes listed for only part of it):
1) CO2 + D-Ribulose 1,5-bisphosphate => 3-Phospho-D-glycerate. Reaction R00024. No gene is listed for this step.
2) 3-Phospho-D-glycerate <=> 3-Phospho-D-glyceroyl phosphate. Reaction R01512 (WT74_13955), as in step 7 of reaction sequence 2.
3) 3-Phospho-D-glyceroyl phosphate <=> D-Glyceraldehyde 3-phosphate. Reaction R01061 (gapA), as in step 6 of reaction sequence 2.
4) D-Glyceraldehyde 3-phosphate <=> Glycerone phosphate. Reaction R01015 (WT74_11910), as in step 5 of reaction sequence 2.
5) D-Glyceraldehyde 3-phosphate + Glycerone phosphate <=> D-Fructose 1,6-bisphosphate. Reaction R01068 (WT74_30475, WT74_13945), as in step 4 of reaction sequence 2.
6) D-Fructose 1,6-bisphosphate => D-Fructose 6-phosphate. D-Fructose 1,6-bisphosphate + H2O <=> D-Fructose 6-phosphate + Orthophosphate (R00762, EC 3.1.3.11). Catalysed by fructose-1,6-bisphosphatase I: WT74_04985.
7) D-Fructose 6-phosphate + D-Glyceraldehyde 3-phosphate <=> D-Erythrose 4-phosphate + D-Xylulose 5-phosphate. Reaction R01067 (WT74_03135), as in step 8 of reaction sequence 1.
8) D-Erythrose 4-phosphate + Glycerone phosphate => Sedoheptulose 1,7-bisphosphate. Sedoheptulose 1,7-bisphosphate <=> Glycerone phosphate + D-Erythrose 4-phosphate (R01829, EC 4.1.2.13). Catalysed by fructose-bisphosphate aldolase, class I: WT74_30475; fructose-bisphosphate aldolase, class II: WT74_13945.
9) From the product of step 7: D-Erythrose 4-phosphate + D-Fructose 6-phosphate <=> Sedoheptulose 7-phosphate + D-Glyceraldehyde 3-phosphate. Reaction R08575 (WT74_12340), as in step 7 of reaction sequence 1.
10) From the product of step 8: Sedoheptulose 1,7-bisphosphate => Sedoheptulose 7-phosphate. Reaction R01845. No gene is listed for this step.
11) Sedoheptulose 7-phosphate + D-Glyceraldehyde 3-phosphate <=> D-Ribose 5-phosphate + D-Xylulose 5-phosphate. Reaction R01641 (WT74_03135), as in step 6 of reaction sequence 1.
12) D-Ribose 5-phosphate <=> D-Ribulose 5-phosphate. Reaction R01056 (WT74_08025), as in step 5 of reaction sequence 1.
13) From the product of step 11: D-Xylulose 5-phosphate <=> D-Ribulose 5-phosphate. Reaction R01529 (WT74_02605), as in step 4 of reaction sequence 1.
14) D-Ribulose 5-phosphate => D-Ribulose 1,5-bisphosphate. Reaction R01523. No gene is listed for this step.

Reaction sequence 12 (genes listed for only part of it):
1) Acetyl-CoA <=> Pyruvate. Reaction R01196 or R10866. No gene is listed for this step.
2) Pyruvate => Phosphoenolpyruvate. ATP + Pyruvate + H2O <=> AMP + Phosphoenolpyruvate + Orthophosphate (R00199, EC 2.7.9.2). Catalysed by pyruvate, water dikinase: WT74_10440.
3) Phosphoenolpyruvate => Oxaloacetate. Orthophosphate + Oxaloacetate <=> H2O + Phosphoenolpyruvate + CO2 (R00345, EC 4.1.1.31). Catalysed by phosphoenolpyruvate carboxylase: WT74_12980.
* Alternative to steps 2-3: Pyruvate => Oxaloacetate. ATP + Pyruvate + HCO3- <=> ADP + Orthophosphate + Oxaloacetate (R00344, EC 6.4.1.1). Catalysed by pyruvate carboxylase: WT74_17570.
4) Oxaloacetate <=> (S)-Malate. Reaction R00342 (WT74_23990), as in step 10 of reaction sequence 3.
5) (S)-Malate <=> Fumarate. Reaction R01082 (WT74_11595, WT74_05475), as in step 9 of reaction sequence 3.
6) Fumarate <=> Succinate. Reaction R02164 (WT74_24010, sdhB, WT74_24000, WT74_24005), as in step 8 of reaction sequence 3.
7) Succinate <=> Succinyl-CoA. Reaction R00405 (WT74_14040, sucC), as in step 7 of reaction sequence 3.
8) Succinyl-CoA <=> 2-Oxoglutarate. Reaction R01197. No gene is listed for this step.
9) 2-Oxoglutarate <=> Isocitrate. Reaction R00267 (WT74_13465, WT74_13470), as in step 3 of reaction sequence 3.
10) Isocitrate => cis-Aconitate. Reaction R01900 (acnA, WT74_27475, WT74_30870), as in step 2 of reaction sequence 3.
11) cis-Aconitate => Citrate. Reaction R01325 (acnA, WT74_27475, WT74_30870), as in step 2 of reaction sequence 3.
12) Citrate => (3S)-Citryl-CoA. Reaction R01322. No gene is listed for this step.
13) (3S)-Citryl-CoA => Oxaloacetate + Acetyl-CoA. Reaction R00354. No gene is listed for this step.

Reaction sequence 13 (genes listed for only part of it):
1) Glycine => L-Serine. 5,10-Methylenetetrahydrofolate + Glycine + H2O <=> Tetrahydrofolate + L-Serine (R00945, EC 2.1.2.1). Catalysed by glycine hydroxymethyltransferase: glyA (WT74_03920), glyA (WT74_30455).
2) L-Serine => Hydroxypyruvate. Reaction R00588. No gene is listed for this step.
3) Hydroxypyruvate => D-Glycerate. D-Glycerate + NAD+ <=> Hydroxypyruvate + NADH + H+ (R01388, EC 1.1.1.29). Catalysed by glycerate dehydrogenase: WT74_08750.
4) D-Glycerate => 2-Phospho-D-glycerate. Reaction R08572. No gene is listed for this step.
5) 2-Phospho-D-glycerate <=> Phosphoenolpyruvate. Reaction R00658 (eno), as in step 9 of reaction sequence 2.
6) Phosphoenolpyruvate => Oxaloacetate. Reaction R00345 (WT74_12980), as in step 3 of reaction sequence 12.
7) Oxaloacetate <=> (S)-Malate. Reaction R00342 (WT74_23990), as in step 10 of reaction sequence 3.
8) (S)-Malate => L-Malyl-CoA. Reaction R01256. No gene is listed for this step.
9) L-Malyl-CoA <=> Glyoxylate. Reaction R00473. No gene is listed for this step.
10) Glyoxylate => Glycine. Reaction R00588. No gene is listed for this step.

Further reactions:
* Acetyl-CoA => Malonyl-CoA. ATP + Acetyl-CoA + HCO3- <=> ADP + Orthophosphate + Malonyl-CoA (R00742, EC 6.4.1.2). Catalysed by acetyl-CoA carboxylase, biotin carboxylase subunit: WT74_02965; acetyl-CoA carboxylase carboxyl transferase subunit alpha: WT74_10855; acetyl-CoA carboxylase carboxyl transferase subunit beta: WT74_24250; acetyl-CoA carboxylase biotin carboxyl carrier protein: WT74_02970.
* 3-Methylfumaryl-CoA => (3S)-Citramalyl-CoA. 3-Methylfumaryl-CoA + H2O <=> (3S)-Citramalyl-CoA (R09282, EC 4.2.1.153). Catalysed by 3-methylfumaryl-CoA hydratase: WT74_17805.
* (S)-3-Hydroxybutanoyl-CoA <=> Acetoacetyl-CoA. (S)-3-Hydroxybutanoyl-CoA + NAD+ <=> Acetoacetyl-CoA + NADH + H+ (R01975, EC 1.1.1.35). Catalysed by 3-hydroxyacyl-CoA dehydrogenase: WT74_09960, WT74_14415, WT74_15235.
* Acetoacetyl-CoA <=> Acetyl-CoA. 2 Acetyl-CoA <=> CoA + Acetoacetyl-CoA (R00238, EC 2.3.1.16, 2.3.1.9). Catalysed by acetyl-CoA C-acetyltransferase: WT74_09355, WT74_09390, WT74_09950, WT74_14695, WT74_15490, WT74_16800, WT74_17025, WT74_27315.
* Acetoacetyl-CoA <=> (R)-3-Hydroxybutanoyl-CoA. (R)-3-Hydroxybutanoyl-CoA + NADP+ <=> Acetoacetyl-CoA + NADPH + H+ (R01977, EC 1.1.1.36). Catalysed by acetoacetyl-CoA reductase: WT74_09385, WT74_14690.
* Hydrogen peroxide => Oxygen. 2 Hydrogen peroxide <=> Oxygen + 2 H2O (R00009, EC 1.11.1.6). Catalysed by catalase: WT74_00155, WT74_06400, WT74_24395, WT74_28075.
* Acetate => Acetyl-CoA. ATP + Acetate + CoA <=> AMP + Diphosphate + Acetyl-CoA (R00235, EC 6.2.1.1). Catalysed by acetyl-CoA synthetase: WT74_06860, WT74_11580, WT74_16810, WT74_29950.
* 10-Formyltetrahydrofolate => 5,10-Methenyltetrahydrofolate. 5,10-Methenyltetrahydrofolate + H2O <=> 10-Formyltetrahydrofolate + H+ (R01655, EC 3.5.4.9). Catalysed by methylenetetrahydrofolate dehydrogenase (NADP+) / methenyltetrahydrofolate cyclohydrolase: WT74_11180.
* 5,10-Methenyltetrahydrofolate => 5,10-Methylenetetrahydrofolate. 5,10-Methylenetetrahydrofolate + NADP+ <=> 5,10-Methenyltetrahydrofolate + NADPH (R01220, EC 1.5.1.5). Catalysed by methylenetetrahydrofolate dehydrogenase (NADP+) / methenyltetrahydrofolate cyclohydrolase: WT74_11180.
* 5,10-Methylenetetrahydrofolate => 5-Methyltetrahydrofolate. 5-Methyltetrahydrofolate + NAD+ <=> 5,10-Methylenetetrahydrofolate + NADH + H+ (R07168, EC 1.5.1.54). Catalysed by methylenetetrahydrofolate reductase (NADH): WT74_01290.
* 3-Oxopropanoate => Acetyl-CoA. 3-Oxopropanoate + CoA + NAD+ <=> Acetyl-CoA + CO2 + NADH + H+ (R00705, EC 1.2.1.18, 1.2.1.27). Catalysed by malonate-semialdehyde dehydrogenase (acetylating) / methylmalonate-semialdehyde dehydrogenase: WT74_07225, WT74_24685, WT74_25995, WT74_29945.
* 3-Oxopropanoate => Acetyl-CoA. 3-Oxopropanoate + CoA + NADP+ <=> Acetyl-CoA + CO2 + NADPH + H+ (R00706, EC 1.2.1.18). Catalysed by malonate-semialdehyde dehydrogenase (acetylating) / methylmalonate-semialdehyde dehydrogenase: WT74_07225, WT74_24685, WT74_25995, WT74_29945.
* 2-Dehydro-3-deoxy-D-gluconate => 2-Dehydro-3-deoxy-6-phospho-D-gluconate. ATP + 2-Dehydro-3-deoxy-D-gluconate <=> ADP + 2-Dehydro-3-deoxy-6-phospho-D-gluconate (R01541, EC 2.7.1.45). Catalysed by 2-dehydro-3-deoxygluconokinase: WT74_09100, WT74_09360.
* (S)-Malate <=> Pyruvate + CO2. (S)-Malate + NADP+ <=> Pyruvate + CO2 + NADPH + H+ (R00216, EC 1.1.1.40). Catalysed by malate dehydrogenase (oxaloacetate-decarboxylating)(NADP+): WT74_01535, WT74_03095.
* D-Ribose 5-phosphate <=> 5-Phospho-alpha-D-ribose 1-diphosphate. ATP + D-Ribose 5-phosphate <=> AMP + 5-Phospho-alpha-D-ribose 1-diphosphate (R01049, EC 2.7.6.1). Catalysed by ribose-phosphate pyrophosphokinase: WT74_14855.
* 2-Oxoglutarate <=> L-Glutamate. L-Glutamate + NADP+ + H2O <=> 2-Oxoglutarate + Ammonia + NADPH + H+ (R00248, EC 1.4.1.3). Catalysed by glutamate dehydrogenase (NAD(P)+): WT74_03290, WT74_27235.
* Pyruvate => Acetyl-CoA. Pyruvate + CoA + NAD+ <=> Acetyl-CoA + CO2 + NADH + H+ (R00209, EC 1.2.1.104). Catalysed by pyruvate dehydrogenase E1 component: aceE (WT74_11165), WT74_21395; dihydrolipoyl dehydrogenase: WT74_07630, WT74_11155, WT74_18540; pyruvate dehydrogenase E2 component (dihydrolipoyllysine-residue acetyltransferase): WT74_09625, WT74_11160.
* Crotonoyl-CoA => Butanoyl-CoA. Butanoyl-CoA + NAD+ <=> Crotonoyl-CoA + NADH + H+ (R01171, EC 1.3.1.44). Catalysed by enoyl-[acyl-carrier protein] reductase / trans-2-enoyl-CoA reductase (NAD+): WT74_31895.
* (S)-3-Hydroxybutanoyl-CoA <=> Acetoacetyl-CoA. (S)-3-Hydroxybutanoyl-CoA + NADP+ <=> Acetoacetyl-CoA + NADPH + H+ (R01976, EC 1.1.1.157). Catalysed by 3-hydroxybutyryl-CoA dehydrogenase: WT74_17020, WT74_27655.
* D-Glyceraldehyde 3-phosphate => 3-Phospho-D-glycerate. D-Glyceraldehyde 3-phosphate + NADP+ + H2O <=> 3-Phospho-D-glycerate + NADPH + H+ (R01058, EC 1.2.1.9). Catalysed by glyceraldehyde-3-phosphate dehydrogenase (NADP+): WT74_21690.
* 2-Oxoglutarate => Succinyl-CoA. 2-Oxoglutarate + CoA + NAD+ <=> Succinyl-CoA + CO2 + NADH + H+ (R08549, EC 1.2.1.105). Catalysed by 2-oxoglutarate dehydrogenase E1 component: sucA; dihydrolipoyl dehydrogenase: WT74_07630, WT74_11155, WT74_18540; 2-oxoglutarate dehydrogenase E2 component (dihydrolipoamide succinyltransferase): WT74_07625.
* alpha-D-Glucose 6-phosphate <=> beta-D-Fructose 6-phosphate (R02740, EC 5.3.1.9). Catalysed by glucose-6-phosphate isomerase: WT74_07795, WT74_10015.
* L-Serine => Ammonia + Pyruvate. L-Serine <=> Pyruvate + Ammonia (R00220, EC 4.3.1.17, 4.3.1.19). Catalysed by L-serine dehydratase: WT74_00840, WT74_30770; threonine dehydratase: WT74_10200, WT74_14495; L-serine/L-threonine ammonia-lyase: WT74_06480.
* Ammonia => Carbamoyl phosphate. ATP + Ammonia + HCO3- <=> ADP + Carbamoyl phosphate + H2O (R00150, EC 2.7.2.2). Catalysed by carbamate kinase: WT74_28295.
* Formate => CO2. Formate + NAD+ <=> H+ + CO2 + NADH (R00519, EC 1.17.1.9). Catalysed by formate dehydrogenase major subunit: WT74_05065, WT74_24340, WT74_24345, WT74_27245; formate dehydrogenase iron-sulfur subunit: WT74_05070, WT74_24350, WT74_27250; formate dehydrogenase subunit delta: WT74_05060; formate dehydrogenase subunit gamma: WT74_05075, WT74_24355.
* D-Gluconic acid => 6-Phospho-D-gluconate. ATP + D-Gluconic acid <=> ADP + 6-Phospho-D-gluconate (R01737, EC 2.7.1.12). Catalysed by gluconokinase: WT74_03260.
* Formaldehyde => Formate. S-Formylglutathione + H2O <=> Formate + Glutathione (R00527, EC 3.1.2.12). Catalysed by S-formylglutathione hydrolase: WT74_13830.
* Formaldehyde => Formate. Formaldehyde + NAD+ + H2O <=> Formate + NADH + H+ (R00604, EC 1.2.1.46). Catalysed by glutathione-independent formaldehyde dehydrogenase: WT74_30485.
* Formaldehyde => Formate. S-(Hydroxymethyl)glutathione + NAD+ <=> S-Formylglutathione + NADH + H+ (R06983, EC 1.1.1.284). Catalysed by S-(hydroxymethyl)glutathione dehydrogenase / alcohol dehydrogenase: WT74_13835.

Name of this pathway: Carbon metabolism - Burkholderia stagnalis
KEGG pathway bstg01200
Class: Pathway map

Carbon metabolism is the most basic aspect of life. This map presents an overall view of central carbon metabolism, where the number of carbons is shown for each compound denoted by a circle, excluding a cofactor (CoA, CoM, THF, or THMPT) that is replaced by an asterisk. The map contains carbon utilization pathways of glycolysis (map00010), pentose phosphate pathway (map00030), and citrate cycle (map00020), and six known carbon fixation pathways (map00710 and map00720) as well as some pathways of methane metabolism (map00680). The six carbon fixation pathways are: (1) reductive pentose phosphate cycle (Calvin cycle) in plants and cyanobacteria that perform oxygenic photosynthesis, (2) reductive citrate cycle in photosynthetic green sulfur bacteria and some chemolithoautotrophs, (3) 3-hydroxypropionate bi-cycle in photosynthetic green nonsulfur bacteria, two variants of 4-hydroxybutyrate pathways in Crenarchaeota called (4) hydroxypropionate-hydroxybutyrate cycle and (5) dicarboxylate-hydroxybutyrate cycle, and (6) reductive acetyl-CoA pathway in methanogenic bacteria.

Modules complete in this genome:
* Serine biosynthesis, glycerate-3P => serine (M00020)
* Cysteine biosynthesis, serine => cysteine (M00021)
* Citrate cycle, first carbon oxidation, oxaloacetate => 2-oxoglutarate (M00010)
* Citrate cycle, second carbon oxidation, 2-oxoglutarate => oxaloacetate (M00011)
* Glyoxylate cycle (M00012)
* Glycolysis, core module involving three-carbon compounds (M00002)
* Pentose phosphate pathway (Pentose phosphate cycle) (M00004)
* PRPP biosynthesis, ribose-5P => PRPP (M00005)
* Pentose phosphate pathway, oxidative phase, glucose-6P => ribulose-5P (M00006)
* Glycolysis (Embden-Meyerhof pathway), glucose => pyruvate (M00001)
* Pentose phosphate pathway, non-oxidative phase, fructose-6P => ribose-5P (M00007)
* Entner-Doudoroff pathway, glucose-6P => glyceraldehyde-3P + pyruvate (M00008)
* Citrate cycle (TCA cycle, Krebs cycle) (M00009)
* Glycine cleavage system (M00621)
* Phosphate acetyltransferase-acetate kinase pathway, acetyl-CoA => acetate (M00579)
* CAM (Crassulacean acid metabolism), dark (M00168)
* Pyruvate oxidation, pyruvate => acetyl-CoA (M00307)
* Methylcitrate cycle (M00982)
